# Glyoxylate and dicarboxylate metabolism - Pseudomonas sp. MRSN12121
KEGG pathway psem00630
Organism: Pseudomonas sp. MRSN12121 (Prokaryotes > Bacteria > other Gammaproteobacteria > Pseudomonas)
The steps and any description are KEGG's general ones. This genome's genes are matched to them by orthology.
Class: Metabolism > Carbohydrate metabolism

## Glyoxylate cycle (module M00012, partly present)
(1) Acetyl-CoA + Oxaloacetate <=> Citrate. Citrate + CoA <=> Acetyl-CoA + H2O + Oxaloacetate (R00351, EC 2.3.3.1, 2.3.3.5). Catalysed by citrate synthase: gltA (TO66_08525); 2-methylcitrate synthase: TO66_09550.
(2) Citrate <=> cis-Aconitate. Citrate <=> cis-Aconitate + H2O (R01325, EC 4.2.1.3). Catalysed by aconitate hydratase 2 / 2-methylisocitrate dehydratase: TO66_12885; aconitate hydratase A / 2-methylisocitrate dehydratase: TO66_09875.
(3) cis-Aconitate <=> Isocitrate. Isocitrate <=> cis-Aconitate + H2O (R01900, EC 4.2.1.3). Catalysed by aconitate hydratase 2 / 2-methylisocitrate dehydratase: TO66_12885; aconitate hydratase A / 2-methylisocitrate dehydratase: TO66_09875.
(4) Isocitrate => Glyoxylate. Isocitrate <=> Succinate + Glyoxylate (R00479, EC 4.1.3.1). Catalysed by isocitrate/methylisocitrate lyase: TO66_20200.
(5) Acetyl-CoA + Glyoxylate <=> (S)-Malate. (S)-Malate + CoA <=> Acetyl-CoA + H2O + Glyoxylate (R00472, EC 2.3.3.9). Catalysed by malate synthase: TO66_28885.
(6) (S)-Malate <=> Oxaloacetate. Reaction R00342. No gene is listed for this step.

## Further reactions
Acetyl-CoA => Acetoacetyl-CoA. 2 Acetyl-CoA <=> CoA + Acetoacetyl-CoA (R00238, EC 2.3.1.9). Catalysed by acetyl-CoA C-acetyltransferase: TO66_03375, TO66_09210, TO66_11545, TO66_14970, TO66_15630, TO66_18475, TO66_26795.
(R)-3-Hydroxybutanoyl-CoA => Crotonoyl-CoA. (R)-3-Hydroxybutanoyl-CoA <=> Crotonoyl-CoA + H2O (R03027, EC 4.2.1.55). Catalysed by 3-hydroxybutyryl-CoA dehydratase: TO66_23990.
(2S)-Ethylmalonyl-CoA <=> (2R)-Ethylmalonyl-CoA (R09979, EC 5.1.99.1). Catalysed by methylmalonyl-CoA/ethylmalonyl-CoA epimerase: TO66_13915.
(S)-Methylmalonyl-CoA => (R)-Methylmalonyl-CoA. (R)-Methylmalonyl-CoA <=> (S)-Methylmalonyl-CoA (R02765, EC 5.1.99.1). Catalysed by methylmalonyl-CoA/ethylmalonyl-CoA epimerase: TO66_13915.
2-Phosphoglycolate => Glycolate. 2-Phosphoglycolate + H2O <=> Glycolate + Orthophosphate (R01334, EC 3.1.3.18). Catalysed by phosphoglycolate phosphatase: TO66_00235, TO66_08935, TO66_28370.
Glycolate + Oxygen <=> Glyoxylate + Hydrogen peroxide (R00475, EC 1.1.3.15). Catalysed by glycolate dehydrogenase FAD-linked subunit: TO66_11345; glycolate dehydrogenase FAD-binding subunit: glcE (TO66_11340); glycolate dehydrogenase iron-sulfur subunit: glcF (TO66_11335).
Hydrogen peroxide => Oxygen. 2 Hydrogen peroxide <=> Oxygen + 2 H2O (R00009, EC 1.11.1.6). Catalysed by catalase: katE (TO66_00360), TO66_20460, TO66_27230, TO66_27775, TO66_28015.
Glyoxylate + L-Glutamate => 2-Oxoglutarate + Glycine. Glycine + 2-Oxoglutarate <=> Glyoxylate + L-Glutamate (R00372, EC 2.6.1.-). Catalysed by 2-aminoadipate transaminase: TO66_22820.
Glyoxylate => Glycine. L-Alanine + Glyoxylate <=> Pyruvate + Glycine (R00369, EC 2.6.1.-). Catalysed by 2-aminoadipate transaminase: TO66_22820.
Glycine => L-Serine. 5,10-Methylenetetrahydrofolate + Glycine + H2O <=> Tetrahydrofolate + L-Serine (R00945, EC 2.1.2.1). Catalysed by glycine hydroxymethyltransferase: glyA (TO66_27175), glyA (TO66_29005).
Hydroxypyruvate => D-Glycerate. D-Glycerate + NAD+ <=> Hydroxypyruvate + NADH + H+ (R01388, EC 1.1.1.29, 1.1.1.81). Catalysed by glycerate dehydrogenase: TO66_25990; glyoxylate/hydroxypyruvate/2-ketogluconate reductase: TO66_05065; glyoxylate/hydroxypyruvate reductase: TO66_21775.
Hydroxypyruvate => D-Glycerate. D-Glycerate + NADP+ <=> Hydroxypyruvate + NADPH + H+ (R01392, EC 1.1.1.79, 1.1.1.81). Catalysed by glyoxylate/hydroxypyruvate/2-ketogluconate reductase: TO66_05065; glyoxylate/hydroxypyruvate reductase: TO66_21775.
Glycine => Ammonia. Glycine + Tetrahydrofolate + NAD+ <=> 5,10-Methylenetetrahydrofolate + Ammonia + CO2 + NADH + H+ (R01221, EC 1.4.1.27). Catalysed by glycine cleavage system P protein (glycine dehydrogenase): TO66_24185, TO66_30045; dihydrolipoyl dehydrogenase: TO66_08560, TO66_12325, TO66_31455; glycine cleavage system T protein (aminomethyltransferase): gcvT (TO66_24195), TO66_30060; glycine cleavage system H protein: TO66_24180, TO66_30055.
Glyoxylate => 2-Hydroxy-3-oxopropanoate. 2 Glyoxylate <=> 2-Hydroxy-3-oxopropanoate + CO2 (R00013, EC 4.1.1.47). Catalysed by tartronate-semialdehyde synthase: TO66_08415.
Formate <=> CO2. Formate + NAD+ <=> H+ + CO2 + NADH (R00519, EC 1.17.1.9). Catalysed by formate dehydrogenase major subunit: TO66_13745; formate dehydrogenase iron-sulfur subunit: TO66_13750; formate dehydrogenase subunit delta: TO66_13740; formate dehydrogenase subunit gamma: TO66_13755.
Glycolate <=> Glyoxylate. Glycolate + NADP+ <=> Glyoxylate + NADPH + H+ (R00465, EC 1.1.1.79). Catalysed by glyoxylate/hydroxypyruvate/2-ketogluconate reductase: TO66_05065; glyoxylate/hydroxypyruvate reductase: TO66_21775.
Glycolate => Glyoxylate. Glycolate + Acceptor <=> Glyoxylate + Reduced acceptor (R00476, EC 1.1.99.14). Catalysed by glycolate dehydrogenase FAD-linked subunit: TO66_11345; glycolate dehydrogenase FAD-binding subunit: glcE; glycolate dehydrogenase iron-sulfur subunit: glcF.
Glycolate <=> Glyoxylate. Glycolate + NAD+ <=> Glyoxylate + NADH + H+ (R00717, EC 1.1.1.29). Catalysed by glycerate dehydrogenase: TO66_25990.
L-Glutamate => L-Glutamine. ATP + L-Glutamate + Ammonia <=> ADP + Orthophosphate + L-Glutamine (R00253, EC 6.3.1.2). Catalysed by glutamine synthetase: glnA (TO66_01885), TO66_11260, TO66_11625, TO66_12115, TO66_16075, TO66_23430, TO66_29940, TO66_29950.
Hydroxypyruvate <=> 2-Hydroxy-3-oxopropanoate (R01394, EC 5.3.1.22). Catalysed by hydroxypyruvate isomerase: TO66_08410.
D-Glycerate <=> 2-Hydroxy-3-oxopropanoate. D-Glycerate + NAD+ <=> 2-Hydroxy-3-oxopropanoate + NADH + H+ (R01745, EC 1.1.1.60). Catalysed by 2-hydroxy-3-oxopropionate reductase: TO66_08405.
D-Glycerate <=> 2-Hydroxy-3-oxopropanoate. D-Glycerate + NADP+ <=> 2-Hydroxy-3-oxopropanoate + NADPH + H+ (R01747, EC 1.1.1.60). Catalysed by 2-hydroxy-3-oxopropionate reductase: TO66_08405.
D-Glycerate => 2-Phospho-D-glycerate. D-Glycerate + ATP <=> 2-Phospho-D-glycerate + ADP (R08572, EC 2.7.1.165). Catalysed by glycerate 2-kinase: TO66_17425; glycerate 2-kinase: TO66_08400.
Acetate => Acetyl-CoA. ATP + Acetate + CoA <=> AMP + Diphosphate + Acetyl-CoA (R00235, EC 6.2.1.1). Catalysed by acetyl-CoA synthetase: TO66_14960, TO66_23615, TO66_26785.
4-Hydroxy-2-oxoglutarate <=> Pyruvate + Glyoxylate (R00470, EC 4.1.3.42). Catalysed by 2-dehydro-3-deoxyphosphogluconate aldolase / (4S)-4-hydroxy-2-oxoglutarate aldolase: TO66_24025.
N-Formylderivatives => Formate. N-Formyl-L-glutamate + H2O <=> Formate + L-Glutamate (R00525, EC 3.5.1.68). Catalysed by N-formylglutamate deformylase: TO66_01995.
N-Formylderivatives => Formate. 10-Formyltetrahydrofolate + H2O <=> Formate + Tetrahydrofolate (R00944, EC 3.5.1.10). Catalysed by formyltetrahydrofolate deformylase: TO66_24500, TO66_28980.
N-Formylderivatives => Formate. L-Formylkynurenine + H2O <=> Formate + L-Kynurenine (R01959, EC 3.5.1.9). Catalysed by arylformamidase: TO66_03620.

## Modules complete in this genome
Glycine cleavage system (M00621)
